EMBL GEMs Propionibacterium acidifaciens DSM 21887: Cell Envelope Biosynthesis
Organism: Propionibacterium acidifaciens DSM 21887
116 reactions and 38 genes.
The model file names no subsystems; reactions are grouped by the subsystem or pathway that their identifiers have in BiGG, VMH, KEGG or MetaCyc, so a group may be only a fragment of its pathway.

1. 3-oxoacyl-[acyl-carrier-protein] reductase (n-C4:0) (3OAR40), EC 1.1.1.100
   Acetoacetyl-ACP + H+ + NADPH <=> (3R)-3-Hydroxyacyl-[acyl-carrier protein] + NADP+  (cytosol)
   Genes: EGX94_RS04800 [WP_021797465_1] or WP_043150363.1 or WP_081660693.1

2. 3-hydroxyacyl-[acyl-carrier-protein] dehydratase (n-C4:0) (3HAD40), EC 4.2.1.58
   (3R)-3-Hydroxyacyl-[acyl-carrier protein] => But-2-enoyl-[acyl-carrier protein] + H2O  (cytosol)
   Genes: WP_081660617.1

3. Enoyl-[acyl-carrier-protein] reductase (NADH) (n-C4:0) (EAR40x), EC 2.3.1.-
   But-2-enoyl-[acyl-carrier protein] + H+ + NADH => Butyryl-ACP (n-C4:0ACP) + NAD+  (cytosol)

4. 3-oxoacyl-[acyl-carrier-protein] synthase (n-C6:0) (3OAS60), EC 2.3.1.86
   Butyryl-ACP (n-C4:0ACP) + H+ + Malonyl-[acyl-carrier protein] => 3-Oxohexanoyl-[acyl-carrier protein] + Acyl carrier protein + CO2  (cytosol)
   Genes: EGX94_RS12625 [WP_021796846_1] or WP_028705977.1 or WP_028706909.1 or WP_081660474.1 or WP_081660746.1

5. 3-oxoacyl-[acyl-carrier-protein] reductase (n-C6:0) (3OAR60), EC 2.3.1.86
   3-Oxohexanoyl-[acyl-carrier protein] + H+ + NADPH <=> (R)-3-Hydroxyhexanoyl-[acyl-carrier protein] + NADP+  (cytosol)
   Genes: EGX94_RS04800 [WP_021797465_1] or WP_043150363.1 or WP_081660693.1

6. 3-hydroxyacyl-[acyl-carrier-protein] dehydratase (n-C6:0) (3HAD60), EC 4.2.1.59
   (R)-3-Hydroxyhexanoyl-[acyl-carrier protein] => H2O + Trans-Hex-2-enoyl-[acyl-carrier protein]  (cytosol)
   Genes: WP_081660617.1

7. Enoyl-[acyl-carrier-protein] reductase (NADH) (n-C6:0) (EAR60x), EC 2.3.1.-
   H+ + NADH + Trans-Hex-2-enoyl-[acyl-carrier protein] => Hexanoyl-ACP (n-C6:0ACP) + NAD+  (cytosol)

8. 3-oxoacyl-[acyl-carrier-protein] synthase (n-C8:0) (3OAS80), EC 2.3.1.86
   H+ + Hexanoyl-ACP (n-C6:0ACP) + Malonyl-[acyl-carrier protein] => 3-Oxooctanoyl-[acyl-carrier protein] + Acyl carrier protein + CO2  (cytosol)
   Genes: EGX94_RS12625 [WP_021796846_1] or WP_028705977.1 or WP_028706909.1 or WP_081660474.1 or WP_081660746.1

9. 3-oxoacyl-[acyl-carrier-protein] reductase (n-C8:0) (3OAR80), EC 2.3.1.86
   3-Oxooctanoyl-[acyl-carrier protein] + H+ + NADPH <=> (R)-3-Hydroxyoctanoyl-[acyl-carrier protein] + NADP+  (cytosol)
   Genes: EGX94_RS04800 [WP_021797465_1] or WP_043150363.1 or WP_081660693.1

10. 3-hydroxyacyl-[acyl-carrier-protein] dehydratase (n-C8:0) (3HAD80), EC 4.2.1.59
   (R)-3-Hydroxyoctanoyl-[acyl-carrier protein] => H2O + Trans-Oct-2-enoyl-[acyl-carrier protein]  (cytosol)
   Genes: WP_081660617.1

11. Enoyl-[acyl-carrier-protein] reductase (NADH) (n-C8:0) (EAR80x), EC 2.3.1.-
   H+ + NADH + Trans-Oct-2-enoyl-[acyl-carrier protein] => NAD+ + Octanoyl-ACP (n-C8:0ACP)  (cytosol)

12. 3-oxoacyl-[acyl-carrier-protein] synthase (n-C10:0) (3OAS100), EC 2.3.1.86
   H+ + Malonyl-[acyl-carrier protein] + Octanoyl-ACP (n-C8:0ACP) => 3-Oxodecanoyl-[acyl-carrier protein] + Acyl carrier protein + CO2  (cytosol)
   Genes: EGX94_RS12625 [WP_021796846_1] or WP_028705977.1 or WP_028706909.1 or WP_081660474.1 or WP_081660746.1

13. 3-oxoacyl-[acyl-carrier-protein] reductase (n-C10:0) (3OAR100), EC 2.3.1.86
   3-Oxodecanoyl-[acyl-carrier protein] + H+ + NADPH <=> (R)-3-Hydroxydecanoyl-[acyl-carrier protein] + NADP+  (cytosol)
   Genes: EGX94_RS04800 [WP_021797465_1] or WP_043150363.1 or WP_081660693.1

14. 3-hydroxyacyl-[acyl-carrier-protein] dehydratase (n-C10:0) (3HAD100), EC 4.2.1.59
   (R)-3-Hydroxydecanoyl-[acyl-carrier protein] => H2O + Trans-Dec-2-enoyl-[acyl-carrier protein]  (cytosol)
   Genes: WP_081660617.1

15. Trans-2-decenoyl-ACP isomerase (T2DECAI)
   Trans-Dec-2-enoyl-[acyl-carrier protein] <=> Cis-dec-3-enoyl-[acyl-carrier protein] (n-C10:1)  (cytosol)
   Genes: WP_081660617.1

16. 3-oxoacyl-[acyl-carrier-protein] synthase (n-C12:1) (3OAS121), EC 2.3.1.41
   Cis-dec-3-enoyl-[acyl-carrier protein] (n-C10:1) + H+ + Malonyl-[acyl-carrier protein] => 3-oxo-cis-dodec-5-enoyl-[acyl-carrier protein] + Acyl carrier protein + CO2  (cytosol)
   Genes: EGX94_RS12625 [WP_021796846_1] or WP_081660746.1

17. 3-oxoacyl-[acyl-carrier-protein] reductase (n-C12:1) (3OAR121), EC 1.1.1.100
   3-oxo-cis-dodec-5-enoyl-[acyl-carrier protein] + H+ + NADPH => (R)-3-hydroxy-cis-dodec-5-enoyl-[acyl-carrier protein] + NADP+  (cytosol)
   Genes: EGX94_RS04800 [WP_021797465_1] or WP_043150363.1 or WP_081660693.1

18. 3-hydroxyacyl-[acyl-carrier-protein] dehydratase (n-C12:1) (3HAD121), EC 4.2.1.61
   (R)-3-hydroxy-cis-dodec-5-enoyl-[acyl-carrier protein] => H2O + Trans-3-cis-5-dodecenoyl-[acyl-carrier protein]  (cytosol)
   Genes: WP_081660617.1

19. Enoyl-[acyl-carrier-protein] reductase (NADH) (n-C12:1) (EAR121x), EC 1.3.1.9
   H+ + NADH + Trans-3-cis-5-dodecenoyl-[acyl-carrier protein] => Cis-dodec-5-enoyl-[acyl-carrier protein] (n-C12:1) + NAD+  (cytosol)

20. 3-oxoacyl-[acyl-carrier-protein] synthase (n-C14:1) (3OAS141), EC 2.3.1.41
   Cis-dodec-5-enoyl-[acyl-carrier protein] (n-C12:1) + H+ + Malonyl-[acyl-carrier protein] => 3-oxo-cis-myristol-7-eoyl-[acyl-carrier protein] + Acyl carrier protein + CO2  (cytosol)
   Genes: EGX94_RS12625 [WP_021796846_1] or WP_081660746.1

21. 3-oxoacyl-[acyl-carrier-protein] reductase (n-C14:1) (3OAR141), EC 1.1.1.100
   3-oxo-cis-myristol-7-eoyl-[acyl-carrier protein] + H+ + NADPH => (R)-3-hydroxy-cis-myristol-7-eoyl-[acyl-carrier protein] + NADP+  (cytosol)
   Genes: EGX94_RS04800 [WP_021797465_1] or WP_043150363.1 or WP_081660693.1

22. 3-hydroxyacyl-[acyl-carrier-protein] dehydratase (n-C14:1) (3HAD141), EC 4.2.1.61
   (R)-3-hydroxy-cis-myristol-7-eoyl-[acyl-carrier protein] => H2O + Trans-3-cis-7-myristoleoyl-[acyl-carrier protein]  (cytosol)
   Genes: WP_081660617.1

23. Enoyl-[acyl-carrier-protein] reductase (NADH) (n-C14:1) (EAR141x), EC 1.3.1.9
   H+ + NADH + Trans-3-cis-7-myristoleoyl-[acyl-carrier protein] => NAD+ + Cis-tetradec-7-enoyl-[acyl-carrier protein] (n-C14:1)  (cytosol)

24. 3-oxoacyl-[acyl-carrier-protein] synthase (n-C16:1) (3OAS161), EC 2.3.1.41
   H+ + Malonyl-[acyl-carrier protein] + Cis-tetradec-7-enoyl-[acyl-carrier protein] (n-C14:1) => 3-oxo-cis-palm-9-eoyl-[acyl-carrier protein] + Acyl carrier protein + CO2  (cytosol)
   Genes: EGX94_RS12625 [WP_021796846_1] or WP_081660746.1

25. 3-oxoacyl-[acyl-carrier-protein] reductase (n-C16:1) (3OAR161), EC 1.1.1.100
   3-oxo-cis-palm-9-eoyl-[acyl-carrier protein] + H+ + NADPH => (R)-3-hydroxy-cis-palm-9-eoyl-[acyl-carrier protein] + NADP+  (cytosol)
   Genes: EGX94_RS04800 [WP_021797465_1] or WP_043150363.1 or WP_081660693.1

26. 3-hydroxyacyl-[acyl-carrier-protein] dehydratase (n-C16:1) (3HAD161), EC 4.2.1.61
   (R)-3-hydroxy-cis-palm-9-eoyl-[acyl-carrier protein] => H2O + Trans-3-cis-9-palmitoleoyl-[acyl-carrier protein]  (cytosol)
   Genes: WP_081660617.1

27. Enoyl-[acyl-carrier-protein] reductase (NADPH) (n-C16:1) (EAR161y), EC 1.3.1.10
   H+ + NADPH + Trans-3-cis-9-palmitoleoyl-[acyl-carrier protein] => Cis-hexadec-9-enoyl-[acyl-carrier protein] (n-C16:1) + NADP+  (cytosol)

28. 3-oxoacyl-[acyl-carrier-protein] synthase (n-C18:1) (3OAS181), EC 2.3.1.179
   H+ + Cis-hexadec-9-enoyl-[acyl-carrier protein] (n-C16:1) + Malonyl-[acyl-carrier protein] => 3-oxo-cis-vacc-11-enoyl-[acyl-carrier protein] + Acyl carrier protein + CO2  (cytosol)
   Genes: EGX94_RS12625 [WP_021796846_1] or WP_028705977.1 or WP_028706909.1 or WP_081660474.1 or WP_081660746.1

29. 3-oxoacyl-[acyl-carrier-protein] reductase (n-C18:1) (3OAR181), EC 1.1.1.100
   3-oxo-cis-vacc-11-enoyl-[acyl-carrier protein] + H+ + NADPH => (R)-3-hydroxy-cis-vacc-11-enoyl-[acyl-carrier protein] + NADP+  (cytosol)
   Genes: EGX94_RS04800 [WP_021797465_1] or WP_043150363.1 or WP_081660693.1

30. 3-hydroxyacyl-[acyl-carrier-protein] dehydratase (n-C18:1) (3HAD181), EC 4.2.1.61
   (R)-3-hydroxy-cis-vacc-11-enoyl-[acyl-carrier protein] => H2O + Trans-3-cis-11-vacceoyl-[acyl-carrier protein]  (cytosol)
   Genes: WP_081660617.1

31. Enoyl-[acyl-carrier-protein] reductase (NADPH) (n-C18:1) (EAR181y), EC 1.3.1.10
   H+ + NADPH + Trans-3-cis-11-vacceoyl-[acyl-carrier protein] => NADP+ + Cis-octadec-11-enoyl-[acyl-carrier protein] (n-C18:1)  (cytosol)

32. Acyl-[acyl-carrier-protein] synthetase (n-C14:0) (AACPS1), EC 6.2.1.20
   Acyl carrier protein + ATP + Tetradecanoate (n-C14:0) => AMP + Myristoyl-ACP (n-C14:0ACP) + Diphosphate  (cytosol)
   Genes: WP_081660833.1

33. 3-oxoacyl-[acyl-carrier-protein] synthase (n-C16:0) (3OAS160), EC 2.3.1.86
   H+ + Malonyl-[acyl-carrier protein] + Myristoyl-ACP (n-C14:0ACP) => 3-Oxohexadecanoyl-[acyl-carrier protein] + Acyl carrier protein + CO2  (cytosol)
   Genes: EGX94_RS12625 [WP_021796846_1] or WP_028705977.1 or WP_028706909.1 or WP_081660474.1 or WP_081660746.1

34. 3-oxoacyl-[acyl-carrier-protein] reductase (n-C16:0) (3OAR160), EC 2.3.1.86
   3-Oxohexadecanoyl-[acyl-carrier protein] + H+ + NADPH <=> R-3-hydroxypalmitoyl-[acyl-carrier protein] + NADP+  (cytosol)
   Genes: EGX94_RS04800 [WP_021797465_1] or WP_043150363.1 or WP_081660693.1

35. 3-hydroxyacyl-[acyl-carrier-protein] dehydratase (n-C16:0) (3HAD160), EC 4.2.1.59
   R-3-hydroxypalmitoyl-[acyl-carrier protein] => H2O + Trans-Hexadec-2-enoyl-[acyl-carrier protein]  (cytosol)
   Genes: WP_081660617.1

36. Enoyl-[acyl-carrier-protein] reductase (NADH) (n-C16:0) (EAR160x), EC 1.3.1.9
   H+ + NADH + Trans-Hexadec-2-enoyl-[acyl-carrier protein] => NAD+ + Palmitoyl-ACP (n-C16:0ACP)  (cytosol)

37. 3-oxoacyl-[acyl-carrier-protein] synthase (n-C18:0) (3OAS180), EC 2.3.1.41
   H+ + Malonyl-[acyl-carrier protein] + Palmitoyl-ACP (n-C16:0ACP) => 3-Oxooctadecanoyl-[acyl-carrier protein] + Acyl carrier protein + CO2  (cytosol)
   Genes: EGX94_RS12625 [WP_021796846_1] or WP_028705977.1 or WP_028706909.1 or WP_081660474.1 or WP_081660746.1

38. 3-oxoacyl-[acyl-carrier-protein] reductase (n-C18:0) (3OAR180), EC 1.1.1.100
   3-Oxooctadecanoyl-[acyl-carrier protein] + H+ + NADPH <=> (R)-3-Hydroxyoctadecanoyl-[acyl-carrier protein] + NADP+  (cytosol)
   Genes: EGX94_RS04800 [WP_021797465_1] or WP_043150363.1 or WP_081660693.1

39. 3-hydroxyacyl-[acyl-carrier-protein] dehydratase (n-C18:0) (3HAD180), EC 4.2.1.61
   (R)-3-Hydroxyoctadecanoyl-[acyl-carrier protein] => H2O + Trans-octadec-2-enoyl-[acyl-carrier protein]  (cytosol)
   Genes: WP_081660617.1

40. Enoyl-[acyl-carrier-protein] reductase (NADPH) (n-C18:0) (EAR180y), EC 1.3.1.10
   H+ + NADPH + Trans-octadec-2-enoyl-[acyl-carrier protein] => NADP+ + Octadecanoyl-ACP (n-C18:0ACP)  (cytosol)

41. Acyl-[acyl-carrier-protein] synthetase  (n-C14:1) (AACPS2), EC 6.2.1.20
   Acyl carrier protein + ATP + Tetradecenoate (n-C14:1) => AMP + Diphosphate + Cis-tetradec-7-enoyl-[acyl-carrier protein] (n-C14:1)  (cytosol)
   Genes: WP_081660833.1

42. Acyl-[acyl-carrier-protein] synthetase  (n-C16:0) (AACPS3), EC 6.2.1.20
   Acyl carrier protein + ATP + Hexadecanoate (n-C16:0) => AMP + Palmitoyl-ACP (n-C16:0ACP) + Diphosphate  (cytosol)
   Genes: WP_081660833.1

43. Acyl-[acyl-carrier-protein] synthetase  (n-C16:1) (AACPS4)
   Acyl carrier protein + ATP + Hexadecenoate (n-C16:1) => AMP + Cis-hexadec-9-enoyl-[acyl-carrier protein] (n-C16:1) + Diphosphate  (cytosol)
   Genes: WP_081660833.1

44. Acyl-[acyl-carrier-protein] synthetase  (n-C18:1) (AACPS5)
   Acyl carrier protein + ATP + Octadecenoate (n-C18:1) => AMP + Cis-octadec-11-enoyl-[acyl-carrier protein] (n-C18:1) + Diphosphate  (cytosol)
   Genes: WP_081660833.1

45. Acyl-[acyl-carrier-protein] synthetase  (n-C18:0) (AACPS6), EC 6.2.1.20
   Acyl carrier protein + ATP + Octadecanoate (n-C18:0) => AMP + Octadecanoyl-ACP (n-C18:0ACP) + Diphosphate  (cytosol)
   Genes: WP_081660833.1

46. Acyl-[acyl-carrier-protein] synthetase  (n-C12:0) (AACPS7), EC 6.2.1.
   Acyl carrier protein + ATP + Dodecanoate (n-C12:0) => AMP + Dodecanoyl-ACP (n-C12:0ACP) + Diphosphate  (cytosol)
   Genes: WP_081660833.1

47. 3-oxoacyl-[acyl-carrier-protein] synthase (n-C14:0) (3OAS140), EC 2.3.1.86
   Dodecanoyl-ACP (n-C12:0ACP) + H+ + Malonyl-[acyl-carrier protein] => 3-Oxotetradecanoyl-[acyl-carrier protein] + Acyl carrier protein + CO2  (cytosol)
   Genes: EGX94_RS12625 [WP_021796846_1] or WP_028705977.1 or WP_028706909.1 or WP_081660474.1 or WP_081660746.1

48. 3-oxoacyl-[acyl-carrier-protein] reductase (n-C14:0) (3OAR140), EC 2.3.1.86
   3-Oxotetradecanoyl-[acyl-carrier protein] + H+ + NADPH <=> (R)-3-Hydroxytetradecanoyl-[acyl-carrier protein] + NADP+  (cytosol)
   Genes: EGX94_RS04800 [WP_021797465_1] or WP_043150363.1 or WP_081660693.1

49. 3-hydroxyacyl-[acyl-carrier-protein] dehydratase (n-C14:0) (3HAD140), EC 4.2.1.59
   (R)-3-Hydroxytetradecanoyl-[acyl-carrier protein] => H2O + Trans-Tetradec-2-enoyl-[acyl-carrier protein]  (cytosol)
   Genes: WP_081660617.1

50. Enoyl-[acyl-carrier-protein] reductase (NADH) (n-C14:0) (EAR140x), EC 2.3.1.-
   H+ + NADH + Trans-Tetradec-2-enoyl-[acyl-carrier protein] => Myristoyl-ACP (n-C14:0ACP) + NAD+  (cytosol)

51. Acyl-[acyl-carrier-protein] synthetase  (n-C10:0) (AACPS8), EC 6.2.1.20
   Acyl carrier protein + ATP + Decanoate (n-C10:0) => AMP + Decanoyl-ACP (n-C10:0ACP) + Diphosphate  (cytosol)
   Genes: WP_081660833.1

52. 3-oxoacyl-[acyl-carrier-protein] synthase (n-C12:0) (3OAS120), EC 2.3.1.86
   Decanoyl-ACP (n-C10:0ACP) + H+ + Malonyl-[acyl-carrier protein] => 3-Oxododecanoyl-[acyl-carrier protein] + Acyl carrier protein + CO2  (cytosol)
   Genes: EGX94_RS12625 [WP_021796846_1] or WP_028705977.1 or WP_028706909.1 or WP_081660474.1 or WP_081660746.1

53. 3-oxoacyl-[acyl-carrier-protein] reductase (n-C12:0) (3OAR120), EC 2.3.1.86
   3-Oxododecanoyl-[acyl-carrier protein] + H+ + NADPH <=> (R)-3-Hydroxydodecanoyl-[acyl-carrier protein] + NADP+  (cytosol)
   Genes: EGX94_RS04800 [WP_021797465_1] or WP_043150363.1 or WP_081660693.1

54. 3-hydroxyacyl-[acyl-carrier-protein] dehydratase (n-C12:0) (3HAD120), EC 4.2.1.59
   (R)-3-Hydroxydodecanoyl-[acyl-carrier protein] => H2O + Trans-Dodec-2-enoyl-[acyl-carrier protein]  (cytosol)
   Genes: WP_081660617.1

55. Enoyl-[acyl-carrier-protein] reductase (NADH) (n-C12:0) (EAR120x), EC 2.3.1.-
   H+ + NADH + Trans-Dodec-2-enoyl-[acyl-carrier protein] => Dodecanoyl-ACP (n-C12:0ACP) + NAD+  (cytosol)

56. Acyl-[acyl-carrier-protein] synthetase  (n-C8:0) (AACPS9), EC 6.2.1.
   Acyl carrier protein + ATP + Octanoate (n-C8:0) => AMP + Octanoyl-ACP (n-C8:0ACP) + Diphosphate  (cytosol)
   Genes: WP_081660833.1

57. Enoyl-[acyl-carrier-protein] reductase (NADPH) (n-C4:0) (EAR40y), EC 2.3.1.86
   But-2-enoyl-[acyl-carrier protein] + H+ + NADPH => Butyryl-ACP (n-C4:0ACP) + NADP+  (cytosol)

58. D-alanine-D-alanine ligase (reversible) (ALAALAr), EC 6.3.2.4
   2 D-Alanine + ATP <=> ADP + D-Alanyl-D-alanine + H+ + Phosphate  (cytosol)
   Genes: EGX94_RS11075 [WP_021797241_1]

59. UDP-N-acetylmuramoyl-L-alanyl-D-glutamyl-meso-2,6-diaminopimeloyl-D-alanyl-D-alanine synthetase (UGMDDS), EC 6.3.2.10
   D-Alanyl-D-alanine + ATP + UDP-N-acetylmuramoyl-L-alanyl-D-gamma-glutamyl-meso-2,6-diaminopimelate => ADP + H+ + Phosphate + UDP-N-acetylmuramoyl-L-alanyl-D-glutamyl-meso-2,6-diaminopimeloyl-D-alanyl-D-alanine  (cytosol)
   Genes: EGX94_RS09940 [WP_081660752_1]

60. Phospho-N-acetylmuramoyl-pentapeptide-transferase (meso-2,6-diaminopimelate) (PAPPT3), EC 2.7.8.13
   Undecaprenyl phosphate + UDP-N-acetylmuramoyl-L-alanyl-D-glutamyl-meso-2,6-diaminopimeloyl-D-alanyl-D-alanine => Undecaprenyl-diphospho-N-acetylmuramoyl-L-alanyl-D-glutamyl-meso-2,6-diaminopimeloyl-D-alanyl-D-alanine + UMP  (cytosol)
   Genes: mraY [WP_021796070_1]

61. UDP-N-acetylglucosamine-N-acetylmuramyl-(pentapeptide)pyrophosphoryl-undecaprenol N-acetylglucosamine transferase (UAGPT3), EC 2.4.1.227
   UDP-N-acetyl-D-glucosamine + Undecaprenyl-diphospho-N-acetylmuramoyl-L-alanyl-D-glutamyl-meso-2,6-diaminopimeloyl-D-alanyl-D-alanine => H+ + Undecaprenyl-diphospho-N-acetylmuramoyl-(N-acetylglucosamine)-L-ala-D-glu-meso-2,6-diaminopimeloyl-D-ala-D-ala + UDP  (cytosol)
   Genes: WP_028706924.1

62. PBP substrate translocator (UAAGMDt)
   Undecaprenyl-diphospho-N-acetylmuramoyl-(N-acetylglucosamine)-L-ala-D-glu-meso-2,6-diaminopimeloyl-D-ala-D-ala [cytosol] <=> Undecaprenyl-diphospho-N-acetylmuramoyl-(N-acetylglucosamine)-L-ala-D-glu-meso-2,6-diaminopimeloyl-D-ala-D-ala [extracellular space]

63. Murein polymerizing transglycosylase 2 (three linked units) (MPTG2ex)
   Two linked disacharide pentapeptide murein units (uncrosslinked, middle of chain) + Undecaprenyl-diphospho-N-acetylmuramoyl-(N-acetylglucosamine)-L-ala-D-glu-meso-2,6-diaminopimeloyl-D-ala-D-ala => H+ + Three linked disacharide pentapeptide murein units (uncrosslinked, middle of chain) + Undecaprenyl diphosphate  (extracellular space)
   Genes: WP_081660542.1

64. Murein crosslinking transpeptidase 1A:(A2pm->D-ala) (periplasm) (MCTP2Aex)
   Three linked disacharide pentapeptide murein units (uncrosslinked, middle of chain) => 2 D-Alanine + Three disacharide linked murein units (pentapeptide crosslinked tetrapeptide (A2pm->D-ala) tetrapeptide corsslinked tetrapeptide (A2pm->D-ala)) (middle of chain)  (extracellular space)
   Genes: WP_081660542.1

65. Murein polymerizing transglycosylase (MPTGex)
   2 Undecaprenyl-diphospho-N-acetylmuramoyl-(N-acetylglucosamine)-L-ala-D-glu-meso-2,6-diaminopimeloyl-D-ala-D-ala => 2 H+ + Two linked disacharide pentapeptide murein units (uncrosslinked, middle of chain) + 2 Undecaprenyl diphosphate  (extracellular space)
   Genes: WP_081660542.1

66. Murein crosslinking transpeptidase 1A:(A2pm->D-ala) (periplasm) (MCTP1Aex)
   Two linked disacharide pentapeptide murein units (uncrosslinked, middle of chain) => D-Alanine + Two disacharide linked murein units, pentapeptide crosslinked tetrapeptide (A2pm->D-ala) (middle of chain)  (extracellular space)
   Genes: WP_081660542.1

67. Murein crosslinking transpeptidase 1B:(A2pm->A2pm) (periplasm) (MCTP1Bex)
   Two linked disacharide pentapeptide murein units (uncrosslinked, middle of chain) => D-Alanyl-D-alanine + Two disacharide linked murein units, pentapeptide corsslinked tripeptide (A2pm->A2pm) (middle of chain)  (extracellular space)
   Genes: WP_081660542.1

68. Fatty-acid-CoA ligase (decanoate transport via vectoral Co-A coupling) (FACOAL100t2pp)
   ATP [cytosol] + CoA [cytosol] + Decanoate (n-C10:0) [periplasm] + H+ [periplasm] => AMP [cytosol] + Decanoyl-CoA (n-C10:0CoA) [cytosol] + H+ [cytosol] + Diphosphate [cytosol]
   Genes: WP_028706651.1 or WP_051245276.1 or WP_081660788.1

69. Fatty-acid-CoA thioesterase (decanoate) (FACOAE100), EC 3.1.2.2
   Decanoyl-CoA (n-C10:0CoA) + H2O => CoA + Decanoate (n-C10:0) + H+  (cytosol)
   Genes: EGX94_RS11300 [WP_021796727_1]

70. Fatty-acid-CoA ligase (dodecanoate transport via vectoral Co-A coupling) (FACOAL120t2pp)
   ATP [cytosol] + CoA [cytosol] + Dodecanoate (n-C12:0) [periplasm] + H+ [periplasm] => AMP [cytosol] + Dodecanoyl-CoA (n-C12:0CoA) [cytosol] + H+ [cytosol] + Diphosphate [cytosol]
   Genes: WP_028706651.1 or WP_051245276.1 or WP_081660788.1

71. Fatty-acid-CoA thioesterase (dodecanoate) (FACOAE120), EC 3.1.2.2
   Dodecanoyl-CoA (n-C12:0CoA) + H2O => CoA + Dodecanoate (n-C12:0) + H+  (cytosol)
   Genes: EGX94_RS11300 [WP_021796727_1]

72. Fatty-acid-CoA ligase (tetradecanoate transport via vectoral Co-A coupling) (FACOAL140t2pp)
   ATP [cytosol] + CoA [cytosol] + H+ [periplasm] + Tetradecanoate (n-C14:0) [periplasm] => AMP [cytosol] + H+ [cytosol] + Diphosphate [cytosol] + Tetradecanoyl-CoA (n-C14:0CoA) [cytosol]
   Genes: WP_028706651.1 or WP_051245276.1 or WP_081660788.1

73. Fatty-acid-CoA thioesterase (tetradecanoate) (FACOAE140), EC 3.1.2.2
   H2O + Tetradecanoyl-CoA (n-C14:0CoA) => CoA + H+ + Tetradecanoate (n-C14:0)  (cytosol)
   Genes: EGX94_RS11300 [WP_021796727_1]

74. Fatty-acid-CoA ligase (tetradecenoate transport via vectoral Co-A coupling) (FACOAL141t2pp)
   ATP [cytosol] + CoA [cytosol] + H+ [periplasm] + Tetradecenoate (n-C14:1) [periplasm] => AMP [cytosol] + H+ [cytosol] + Diphosphate [cytosol] + Tetradecenoyl-CoA (n-C14:1CoA) [cytosol]
   Genes: WP_028706651.1 or WP_051245276.1 or WP_081660788.1

75. Fatty-acid-CoA thioesterase (tetradecenoate) (FACOAE141)
   H2O + Tetradecenoyl-CoA (n-C14:1CoA) => CoA + H+ + Tetradecenoate (n-C14:1)  (cytosol)
   Genes: EGX94_RS11300 [WP_021796727_1]

76. Fatty-acid-CoA ligase (hexadecanoate transport via vectoral Co-A coupling) (FACOAL160t2pp)
   ATP [cytosol] + CoA [cytosol] + H+ [periplasm] + Hexadecanoate (n-C16:0) [periplasm] => AMP [cytosol] + H+ [cytosol] + Palmitoyl-CoA (n-C16:0CoA) [cytosol] + Diphosphate [cytosol]
   Genes: WP_028706651.1 or WP_051245276.1 or WP_081660788.1

77. Fatty-acid-CoA thioesterase (hexadecanoate) (FACOAE160), EC 3.1.2.22
   H2O + Palmitoyl-CoA (n-C16:0CoA) => CoA + H+ + Hexadecanoate (n-C16:0)  (cytosol)
   Genes: EGX94_RS11300 [WP_021796727_1]

78. Fatty-acid-CoA ligase (hexadecenoate transport via vectoral Co-A coupling) (FACOAL161t2pp)
   ATP [cytosol] + CoA [cytosol] + H+ [periplasm] + Hexadecenoate (n-C16:1) [periplasm] => AMP [cytosol] + H+ [cytosol] + Hexadecenoyl-CoA (n-C16:1CoA) [cytosol] + Diphosphate [cytosol]
   Genes: WP_028706651.1 or WP_051245276.1 or WP_081660788.1

79. Fatty-acid-CoA thioesterase (hexadecenoate) (FACOAE161)
   H2O + Hexadecenoyl-CoA (n-C16:1CoA) => CoA + H+ + Hexadecenoate (n-C16:1)  (cytosol)
   Genes: EGX94_RS11300 [WP_021796727_1]

80. Fatty-acid-CoA ligase (octadecanoate transport via vectoral Co-A coupling) (FACOAL180t2pp)
   ATP [cytosol] + CoA [cytosol] + H+ [periplasm] + Octadecanoate (n-C18:0) [periplasm] => AMP [cytosol] + H+ [cytosol] + Diphosphate [cytosol] + Stearoyl-CoA (n-C18:0CoA) [cytosol]
   Genes: WP_028706651.1 or WP_051245276.1 or WP_081660788.1

81. Fatty-acid-CoA thioesterase (octadecanoate) (FACOAE180), EC 3.1.2.2
   H2O + Stearoyl-CoA (n-C18:0CoA) => CoA + H+ + Octadecanoate (n-C18:0)  (cytosol)
   Genes: EGX94_RS11300 [WP_021796727_1]

82. Fatty-acid-CoA ligase (octadecenoate transport via vectoral Co-A coupling) (FACOAL181t2pp)
   ATP [cytosol] + CoA [cytosol] + H+ [periplasm] + Octadecenoate (n-C18:1) [periplasm] => AMP [cytosol] + H+ [cytosol] + Octadecenoyl-CoA (n-C18:1CoA) [cytosol] + Diphosphate [cytosol]
   Genes: WP_028706651.1 or WP_051245276.1 or WP_081660788.1

83. Fatty-acid-CoA thioesterase (octadecenoate) (FACOAE181)
   H2O + Octadecenoyl-CoA (n-C18:1CoA) => CoA + H+ + Octadecenoate (n-C18:1)  (cytosol)
   Genes: EGX94_RS11300 [WP_021796727_1]

84. Fatty-acid-CoA ligase (hexanoate transport via vectoral Co-A coupling) (FACOAL60t2pp)
   ATP [cytosol] + CoA [cytosol] + H+ [periplasm] + Hexanoate (n-C6:0) [periplasm] => AMP [cytosol] + H+ [cytosol] + Hexanoyl-CoA (n-C6:0CoA) [cytosol] + Diphosphate [cytosol]
   Genes: WP_028706651.1 or WP_051245276.1 or WP_081660788.1

85. Fatty-acid-CoA thioesterase (hexanoate) (FACOAE60)
   H2O + Hexanoyl-CoA (n-C6:0CoA) => CoA + H+ + Hexanoate (n-C6:0)  (cytosol)
   Genes: EGX94_RS11300 [WP_021796727_1]

86. Fatty-acid-CoA ligase (octanoate transport via vectoral Co-A coupling) (FACOAL80t2pp)
   ATP [cytosol] + CoA [cytosol] + H+ [periplasm] + Octanoate (n-C8:0) [periplasm] => AMP [cytosol] + H+ [cytosol] + Octanoyl-CoA (n-C8:0CoA) [cytosol] + Diphosphate [cytosol]
   Genes: WP_028706651.1 or WP_051245276.1 or WP_081660788.1

87. Fatty-acid-CoA thioesterase (octanoate) (FACOAE80)
   H2O + Octanoyl-CoA (n-C8:0CoA) => CoA + H+ + Octanoate (n-C8:0)  (cytosol)
   Genes: EGX94_RS11300 [WP_021796727_1]

88. Glucosamine-1-phosphate N-acetyltransferase (G1PACT), EC 2.3.1.157
   Acetyl-CoA + D-Glucosamine 1-phosphate => N-Acetyl-D-glucosamine 1-phosphate + CoA + H+  (cytosol)
   Genes: glmU [WP_021796564_1]

89. UDP-N-acetylglucosamine diphosphorylase (UAGDP), EC 2.7.7.23
   N-Acetyl-D-glucosamine 1-phosphate + H+ + UTP => Diphosphate + UDP-N-acetyl-D-glucosamine  (cytosol)
   Genes: glmU [WP_021796564_1]

90. UDP-N-acetylglucosamine 1-carboxyvinyltransferase (UAGCVT), EC 2.5.1.7
   Phosphoenolpyruvate + UDP-N-acetyl-D-glucosamine => Phosphate + UDP-N-acetyl-3-O-(1-carboxyvinyl)-D-glucosamine  (cytosol)
   Genes: WP_081660458.1

91. UDP-N-acetylenolpyruvoylglucosamine reductase (UAPGR), EC 1.3.1.98
   H+ + NADPH + UDP-N-acetyl-3-O-(1-carboxyvinyl)-D-glucosamine => NADP+ + UDP-N-acetylmuramate  (cytosol)
   Genes: WP_028706195.1

92. UDP-N-acetylmuramoyl-L-alanine synthetase (UAMAS), EC 6.3.2.8
   L-Alanine + ATP + UDP-N-acetylmuramate => ADP + H+ + Phosphate + UDP-N-acetylmuramoyl-L-alanine  (cytosol)
   Genes: WP_028706923.1

93. UDP-N-acetylmuramoyl-L-alanyl-D-glutamate synthetase (UAMAGS), EC 6.3.2.9
   ATP + D-Glutamate + UDP-N-acetylmuramoyl-L-alanine => ADP + H+ + Phosphate + UDP-N-acetylmuramoyl-L-alanyl-D-glutamate  (cytosol)
   Genes: murD [WP_021796071_1]

94. UDP-N-acetylmuramoyl-L-alanyl-D-glutamyl-meso-2,6-diaminopimelate synthetase (UAAGDS), EC 6.3.2.13
   Meso-2,6-Diaminoheptanedioate + ATP + UDP-N-acetylmuramoyl-L-alanyl-D-glutamate => ADP + H+ + Phosphate + UDP-N-acetylmuramoyl-L-alanyl-D-gamma-glutamyl-meso-2,6-diaminopimelate  (cytosol)
   Genes: WP_043150903.1 or WP_081660753.1

95. Alpha-D-glucose cytidylyltransferase (G1PCTYT), EC 2.7.7.33
   CTP + D-Glucose 1-phosphate + H+ <=> Diphosphate + CDP-glucose  (cytosol)

96. CDP glucose 4 6 dehydratase (CDPGLC46DH), EC 4.2.1.45
   CDP-glucose => H2O + CDP-4-dehydro-6-deoxy-D-glucose  (cytosol)

97. CDP 4 dehydro 6 deoxyglucose reductase (CDP4D6DGLCRx)
   H+ + NADH + CDP-4-dehydro-6-deoxy-D-glucose => H2O + NAD+ + CDP-4-dehydro-3-6-dideoxy-D-glucose  (cytosol)

98. CDP abequose synthase (CDPABEQS)
   H+ + NADH + CDP-4-dehydro-3-6-dideoxy-D-glucose => NAD+ + CDP-abequose  (cytosol)

99. Abequosyl transferase (UDCPAT)
   CDP-abequose + Undecaprenyl diphosphate galactose-rhamnose-mannose => CDP + H+ + Undecaprenyl diphosphate galactose-rhamnose-mannose-abequose  (cytosol)

100. O-antigen Acetyl-Transferase (OACT)
   Acetyl-CoA + Undecaprenyl diphosphate galactose-rhamnose-mannose-abequose => CoA + Undecaprenyl diphosphate galactose-rhamnose-mannose-abequose-acetyl  (cytosol)

101. Glucose-1-phosphate thymidylyltransferase (G1PTT), EC 2.7.7.24
   DTTP + D-Glucose 1-phosphate + H+ => DTDPglucose + Diphosphate  (cytosol)
   Genes: WP_028706395.1 or WP_081660794.1

102. DTDPglucose 4,6-dehydratase (TDPGDH), EC 4.2.1.46
   DTDPglucose => DTDP-4-dehydro-6-deoxy-D-glucose + H2O  (cytosol)
   Genes: WP_028706398.1 or WP_081660576.1

103. DTDP-4-dehydrorhamnose 3,5-epimerase (TDPDRE), EC 5.1.3.13
   DTDP-4-dehydro-6-deoxy-D-glucose => DTDP-4-dehydro-6-deoxy-L-mannose  (cytosol)

104. DTDP-4-dehydrorhamnose reductase (TDPDRR), EC 1.1.1.133
   DTDP-4-dehydro-6-deoxy-L-mannose + H+ + NADPH => DTDP-L-rhamnose + NADP+  (cytosol)

105. Rhamnosyl transferase (UDCPRT)
   DTDP-L-rhamnose + Undecaprenyl diphosphate galactose => DTDP + H+ + Undecaprenyl diphosphate galactose-rhamnose  (cytosol)

106. Mannosyl transferase (UDCPMT)
   GDP-D-mannose + Undecaprenyl diphosphate galactose-rhamnose => GDP + H+ + Undecaprenyl diphosphate galactose-rhamnose-mannose  (cytosol)

107. UTP-glucose-1-phosphate uridylyltransferase (irreversible) (GALUi), EC 2.7.7.9
   D-Glucose 1-phosphate + H+ + UTP => Diphosphate + UDPglucose  (cytosol)
   Genes: EGX94_RS04170 [WP_021796895_1]

108. UDPglucose 6-dehydrogenase (UDPGD), EC 1.1.1.22
   H2O + 2 NAD+ + UDPglucose => 3 H+ + 2 NADH + UDP-D-glucuronate  (cytosol)
   Genes: WP_081660496.1

109. Glutamine-fructose-6-phosphate transaminase (GF6PTA), EC 2.6.1.16
   D-Fructose 6-phosphate + L-Glutamine => D-Glucosamine 6-phosphate + L-Glutamate  (cytosol)
   Genes: glmS [WP_021796117_1]

110. Phosphoglucosamine mutase (PGAMT), EC 5.4.2.10
   D-Glucosamine 1-phosphate <=> D-Glucosamine 6-phosphate  (cytosol)
   Genes: WP_028706148.1

111. Glutamate racemase (GLUR), EC 5.1.1.3
   D-Glutamate <=> L-Glutamate  (cytosol)
   Genes: WP_043150683.1

112. Mannose-1-phosphate guanylyltransferase (GDP) (MAN1PT2), EC 2.7.7.22
   GDP + H+ + D-Mannose 1-phosphate => GDP-D-mannose + Phosphate  (cytosol)
   Genes: EGX94_RS10930 [WP_028706977_1]

113. GDP-mannose mannosyl hydrolase (GDPMNH)
   GDP-D-mannose + H2O => GDP + H+ + D-Mannose  (cytosol)

114. Myo-inositol 1-phosphatase (MI1PP), EC 3.1.3.25
   H2O + 1D-myo-Inositol 1-phosphate => Myo-Inositol + Phosphate  (cytosol)
   Genes: EGX94_RS11885 [WP_021798124_1]

115. Undecaprenyl-diphosphatase (UDCPDP)
   H2O + Undecaprenyl diphosphate => H+ + Phosphate + Undecaprenyl phosphate  (cytosol)
   Genes: EGX94_RS02120 [WP_021796133_1]

116. Undecaprenol-phosphate galactosephosphotransferase (UDCPGT)
   2 H+ + Undecaprenyl phosphate + UDPgalactose => UMP + Undecaprenyl diphosphate galactose  (cytosol)